One subsystem of Lactococcus_lactis_MG1363 (wbryant/incognito), a genome-scale metabolic model of Lactococcus lactis: 8 reactions and 8 genes.

1. dimethylallyltranstransferase, EC 2.5.1.1
   Dimethylallyl_diphosphate + Isopentenyl_diphosphate => Geranyl_diphosphate + Diphosphate  (cytoplasm)
   Genes: llmg_1689

2. geranyltranstransferase, EC 2.5.1.10
   Geranyl_diphosphate + Isopentenyl_diphosphate => Farnesyl_diphosphate + Diphosphate  (cytoplasm)
   Genes: llmg_1689

3. glutathione disulfide reductase
   2 Reduced_glutathione + NADP+ <=> Oxidized_glutathione + H + Nicotinamide adenine dinucleotide phosphate reduced  (cytoplasm)
   Genes: llmg_1702 Closed in the default model.

4. hydroxyethylthiazole kinase, EC 2.7.1.50
   4 Methyl 5 2 hydroxyethyl thiazole + ATP => 4 Methyl 5 2 phosphoethyl thiazole + ADP + H  (cytoplasm)
   Genes: llmg_1216

5. hydroxymethylpyrimidine kinase ATP, EC 2.7.1.49
   4 Amino 5 hydroxymethyl 2 methylpyrimidine + ATP => 4 Amino 2 methyl 5 phosphomethylpyrimidine + ADP + H  (cytoplasm)
   Genes: llmg_0463 or llmg_1217

6. NAD synthase nh4, EC 6.3.1.5, 6.3.5.1
   ATP + Deamino_NAD + Ammonium => AMP + H + NAD+ + Diphosphate  (cytoplasm)
   Genes: llmg_1470

7. pantothenate kinase, EC 2.7.1.33
   ATP + R Pantothenate => D 4 Phosphopantothenate + ADP + H  (cytoplasm)
   Genes: llmg_1058

8. thiamine diphosphokinase, EC 2.7.6.2
   ATP + Thiamin => AMP + H + Thiamine_diphosphate  (cytoplasm)
   Genes: llmg_2013

Subsystem: Cofactor and Prosthetic Group Biosynthesis